One subsystem of Path2Models BMID000000141794, a genome-scale metabolic model of Halanaerobium sp. (strain sapolanicus): 1 reaction and 1 gene.
The model assigns no subsystems; reactions are grouped by the KEGG pathway of their KEGG reaction, so a group may be only a fragment of its pathway. Arrows are two-way because the pipeline did not curate directions.

1. FMNH2:NAD+ oxidoreductase, EC 1.5.1.-, 1.5.1.29, 1.5.1.39, 1.5.1.41, 1.5.1.42
   2 H(+) + NADH(2-) + flavin mononucleotide <=> FMNH2 + NAD(+)  (intracellular)
   Genes: MetaCyc_GHYV_161_MONOMER
   KEGG R05705

Subsystem: Biosynthesis of type II polyketide products